Gut microbiome atlas model msp_0732: Benzoate degradation
Organism: Clostridiales bacterium CIM:MAG 442 (metagenomic species pangenome msp_0732)
6 reactions.
The model file names no subsystems; reactions are grouped by the subsystem or pathway that their identifiers have in BiGG, VMH, KEGG or MetaCyc, so a group may be only a fragment of its pathway.

- O2 + Catechol -> H+ + 2-Hydroxymuconic semialdehyde in the cytosol. Catechol:oxygen 2,3-oxidoreductase(decyclizing) (EC 1.13.11.2), no gene assigned.
- H2O + 2-Hydroxymuconic semialdehyde -> Formate + H+ + Oxopent-4-enoate in the cytosol. 2-hydroxymuconic semi-aldehyde (EC 3.7.1.9), no gene assigned.
- H+ + 4-Carboxymuconolactone <-> CO2 + 3-oxoadipate-enol-lactone in the cytosol. 4-Carboxymuconolactone carboxy-lyase (EC 4.1.1.44), no gene assigned.
- H2O + 3-oxoadipate-enol-lactone -> H+ + 3-Oxoadipate in the cytosol. 4-Carboxymethylbut-3-en-4-olide enol-lactonohydrolase (EC 3.1.1.24), no gene assigned.
- CoA + 3-Ketopimelyl-CoA -> Acetyl-CoA + Glutaryl-CoA in the cytosol. dicarboxylate 3oxoacyl-coa thiolase (c7:0) (EC 2.3.1.-), no gene assigned.
- H2O + O2 + 3-Sulfocatechol -> 2 H+ + Sulfite + 2-Hydroxymuconate in the cytosol. 2,3-dihydroxybenzenesulfonate 2,3-dioxygenase (EC 1.13.11.2), no gene assigned.